Path2Models BMID000000141953: Sulfur metabolism
Organism: Campylobacter jejuni subsp. jejuni serotype O:6 (strain 81116 / NCTC 11828)
7 reactions and 5 genes.
The model assigns no subsystems; reactions are grouped by the KEGG pathway of their KEGG reaction, so a group may be only a fragment of its pathway. Arrows are two-way because the pipeline did not curate directions.

- H(+) + 3'-phosphoadenosine-5'-phosphosulfate + ADP <=> adenosine 5'-phosphosulfate + ATP in the intracellular. ATP:adenylylsulfate 3'-phosphotransferase (EC 2.7.1.25), encoded by C8J_0653 or C8J_1579. KEGG R00509.
- H(+) + ATP + sulfate <=> diphosphate(3-) + adenosine 5'-phosphosulfate in the intracellular. ATP:sulfate adenylyltransferase (EC 2.7.7.4), encoded by C8J_1510. KEGG R00529.
- H2O + 3'-phosphoadenosine-5'-phosphosulfate <=> adenosine 5'-phosphosulfate + phosphate in the intracellular. 3'-Phospho-5'-adenylyl sulfate 3'-phosphohydrolase (EC 3.1.3.7), encoded by C8J_1579 or C8J_0653. KEGG R00508.
- H(+) + sulfate + ADP <=> adenosine 5'-phosphosulfate + phosphate in the intracellular. ADP:sulfate adenylyltransferase (EC 2.7.7.5), encoded by C8J_1510. KEGG R00530.
- H2O + adenosine 5'-phosphosulfate <=> 2 H(+) + AMP + sulfate in the intracellular. Adenylylsulfate sulfohydrolase (EC 3.6.2.1), encoded by C8J_1510. KEGG R00531.
- acetate + L-cysteine zwitterion <=> O-acetyl-L-serine zwitterion + hydrogen sulfide in the intracellular. O3-acetyl-L-serine:hydrogen-sulfide 2-amino-2-carboxyethyltransferase (EC 2.5.1.47, 2.5.1.49, 2.5.1.65, 4.2.99.8), encoded by C8J_0848. KEGG R00897.
- CoA + O-acetyl-L-serine zwitterion <=> acetyl-CoA(4-) + L-serine in the intracellular. acetyl-CoA:L-serine O-acetyltransferase (EC 2.3.1.30), encoded by C8J_0714. KEGG R00586.